# Cardiolipin Biosynthesis CL(i-13:0/i-18:0/i-16:0/i-17:0) (SMP0059040, PW059976)

Organism: Homo sapiens
Category: Disease

## Description
Cardiolipin (CL) is an important component of the inner mitochondrial membrane where it constitutes about 20% of the total lipid composition. It is essential for the optimal function of numerous enzymes that are involved in mitochondrial energy metabolism. (Wikipedia) Cardiolipin biosynthesis occurs mainly in the mitochondria, but there also exists an alternative synthesis route for CDP-diacylglycerol that takes place in the endoplasmic reticulum. This second route may supplement this pathway. All membrane-localized enzymes are coloured dark green in the image. First, dihydroxyacetone phosphate (or glycerone phosphate) from glycolysis is used by the cytosolic enzyme glycerol-3-phosphate dehydrogenase [NAD(+)] to synthesize sn-glycerol 3-phosphate. Second, the mitochondrial outer membrane enzyme glycerol-3-phosphate acyltransferase esterifies an acyl-group to the sn-1 position of sn-glycerol 3-phosphate to form 1-acyl-sn-glycerol 3-phosphate (lysophosphatidic acid or LPA). Third, the enzyme 1-acyl-sn-glycerol-3-phosphate acyltransferase converts LPA into phosphatidic acid (PA or 1,2-diacyl-sn-glycerol 3-phosphate) by esterifying an acyl-group to the sn-2 position of the glycerol backbone. PA is then transferred to the inner mitochondrial membrane to continue cardiolipin synthesis. Fourth, magnesium-dependent phosphatidate cytidylyltransferase catalyzes the conversion of PA into CDP-diacylglycerol. Fifth, CDP-diacylglycerol--glycerol-3-phosphate 3-phosphatidyltransferase synthesizes phosphatidylglycerophosphate (PGP). Sixth, phosphatidylglycerophosphatase and protein-tyrosine phosphatase dephosphorylates PGP to form phosphatidylglycerol (PG). Last, cardiolipin synthase catalyzes the synthesis of cardiolipin by transferring a phosphatidyl group from a second CDP-diacylglycerol to PG. It requires a divalent metal cation cofactor. Newly synthesized cardiolipins undergo remodeling, a process carried out by the enzyme tafazzin. A mutated tafazzin gene disrupts this post-synthetic remodeling and causes Barth syndrome (BTHS), an X-linked human disease (PMID: 16973164). BTHS patients seem to lack acyl specificity and consequently, many potential cardiolipin species can exist (PMID: 16226238).

## Proteins
Phosphatidate cytidylyltransferase 2 (CDS2, O95674); Cardiolipin synthase (CRLS1, Q9UJA2); CDP-diacylglycerol--glycerol-3-phosphate 3-phosphatidyltransferase, mitochondrial (PGS1, Q32NB8); Glycerol-3-phosphate acyltransferase 1, mitochondrial (GPAM, Q9HCL2); Glycerol-3-phosphate dehydrogenase [NAD(+)], cytoplasmic (GPD1, P21695); Phosphatidylglycerophosphatase and protein-tyrosine phosphatase 1 (PTPMT1, Q8WUK0); 1-acyl-sn-glycerol-3-phosphate acyltransferase epsilon (AGPAT5, Q9NUQ2)

## Metabolites
CDP-DG(i-13:0/i-18:0); CDP-DG(i-16:0/i-17:0); CL(i-13:0/i-18:0/i-16:0/i-17:0); Coenzyme A; Cytidine monophosphate; Cytidine triphosphate; Dihydroxyacetone phosphate; Glycerol 3-phosphate; Hydrogen Ion; Isooctadecanoyl-CoA; Isotridecanoyl-CoA; LPA(i-13:0/0:0); NAD; NADH; PA(i-13:0/i-18:0); PG(i-13:0/i-18:0); PGP(i-13:0/i-18:0); Phosphate; Pyrophosphate; Water

## Reactions and transport
1. NADH + Dihydroxyacetone phosphate + Hydrogen Ion => NAD + Glycerol 3-phosphate; catalysed by Glycerol-3-phosphate dehydrogenase [NAD(+)], cytoplasmic (GPD1)
2. Isotridecanoyl-CoA + Glycerol 3-phosphate => Coenzyme A + LPA(i-13:0/0:0); catalysed by Glycerol-3-phosphate acyltransferase 1, mitochondrial (GPAM)
3. LPA(i-13:0/0:0) + Isooctadecanoyl-CoA => Coenzyme A + PA(i-13:0/i-18:0); catalysed by 1-acyl-sn-glycerol-3-phosphate acyltransferase epsilon (AGPAT5)
4. Cytidine triphosphate + PA(i-13:0/i-18:0) => CDP-DG(i-13:0/i-18:0) + Pyrophosphate; catalysed by Phosphatidate cytidylyltransferase 2 (CDS2); EC 2.7.7.41
5. CDP-DG(i-13:0/i-18:0) + Glycerol 3-phosphate => Cytidine monophosphate + PGP(i-13:0/i-18:0); catalysed by CDP-diacylglycerol--glycerol-3-phosphate 3-phosphatidyltransferase, mitochondrial (PGS1); EC 2.7.8.5
6. PGP(i-13:0/i-18:0) + Water => PG(i-13:0/i-18:0) + Phosphate; catalysed by Phosphatidylglycerophosphatase and protein-tyrosine phosphatase 1 (PTPMT1)
7. PG(i-13:0/i-18:0) + CDP-DG(i-16:0/i-17:0) => Cytidine monophosphate + CL(i-13:0/i-18:0/i-16:0/i-17:0); catalysed by Cardiolipin synthase (CRLS1)

## Linked pathways
Glycolysis via Dihydroxyacetone phosphate

## References
PMID 16678169, PMID 21173190, PMID 22409430, PMID 18238778, PMID 16460752, PMID 24549054, PMID 7772607, PMID 14702039, PMID 17974005